One subsystem of AGORA2 Salmonella enterica subsp enterica serovar Newport str CVM N1543, a genome-scale metabolic model of Salmonella enterica subsp enterica serovar Newport str CVM N1543, version 2.01: 38 reactions and 59 genes.

1. 6-phospho-beta-glucosidase, EC 3.2.1.86
   H2O + Salicin 6-phosphate => 2-(Hydroxymethyl)phenol + D-Glucose 6-phosphate  (cytosol)
   Genes: SEEN543_RS09180 or WP_001230141.1 or WP_000078785.1

2. alpha-D-Glucose 6-phosphate ketol-isomerase, EC 5.3.1.9
   D-Glucose 6-phosphate <=> beta-D-glucose 6-phosphate  (cytosol)
   Genes: WP_000790036.1 or SEEN543_RS11220

3. beta-D-Glucose 6-phosphate ketol-isomerase, EC 5.3.1.9
   beta-D-glucose 6-phosphate <=> D-Fructose 6-phosphate  (cytosol)
   Genes: SEEN543_RS11220 or WP_000790036.1

4. Phosphofructokinase, EC 2.7.1.11
   ATP + D-Fructose 6-phosphate => ADP + D-Fructose 1,6-bisphosphate + H+  (cytosol)
   Genes: 858307.3.1570_23.peg or 858307.3.4567_22.peg

5. Fructose-Bisphosphate Aldolase, EC 4.1.2.13
   D-Fructose 1,6-bisphosphate <=> Dihydroxyacetone phosphate + Glyceraldehyde 3-phosphate  (cytosol)
   Genes: 858307.3.2683_4.peg or 858307.3.3533_5.peg or 858307.3.4414_5.peg

6. Triose-Phosphate Isomerase, EC 5.3.1.1
   Dihydroxyacetone phosphate <=> Glyceraldehyde 3-phosphate  (cytosol)
   Genes: 858307.3.4548_45.peg

7. Glyceraldehyde-3-Phosphate Dehydrogenase, EC 1.2.1.12, 1.2.1.59
   Glyceraldehyde 3-phosphate + NAD+ + phosphate <=> 3-Phospho-D-glyceroyl phosphate + H+ + NADH  (cytosol)

8. Acylphosphatase, EC 3.6.1.7
   3-Phospho-D-glyceroyl phosphate + H2O => 3-Phospho-D-glycerate + H+ + phosphate  (cytosol)
   Genes: SEEN543_RS18745

9. Phosphoglycerate Kinase, EC 2.7.2.3
   3-Phospho-D-glycerate + ATP <=> 3-Phospho-D-glyceroyl phosphate + ADP  (cytosol)
   Genes: 858307.3.3532_30.peg

10. Diphosphoglyceromutase, EC 5.4.2.4
   3-Phospho-D-glyceroyl phosphate <=> 2,3-bisphosphonato-D-glycerate(5-) + H+  (cytosol)
   Genes: WP_000790545.1 or SEEN543_RS24625 or SEEN543_RS24505

11. D-Glyceraldehyde-3-phosphate:NADP+ oxidoreductase(phosphorylating), EC 1.2.1.13, 1.2.1.59
   Glyceraldehyde 3-phosphate + NADP+ + phosphate <=> 3-Phospho-D-glyceroyl phosphate + H+ + NADPH  (cytosol)
   Genes: 858307.3.332_12.peg

12. Phosphoglycerate Mutase, EC 5.4.2.1, 5.4.2.11, 5.4.2.12
   D-Glycerate 2-phosphate <=> 3-Phospho-D-glycerate  (cytosol)
   Genes: 858307.3.1337_33.peg or 858307.3.396_33.peg

13. Fructose-Bisphosphatase, EC 3.1.3.11
   D-Fructose 1,6-bisphosphate + H2O => D-Fructose 6-phosphate + phosphate  (cytosol)
   Genes: 858307.3.236_8.peg or 858307.3.3523_10.peg or 858307.3.4544_10.peg

14. Glucose-6-Phosphate Isomerase, EC 5.3.1.9
   D-Glucose 6-phosphate <=> D-Fructose 6-phosphate  (cytosol)
   Genes: 858307.3.24_27.peg

15. Phosphoglucomutase, EC 5.4.2.2, 5.4.2.5, 5.4.2.8
   D-Glucose 1-phosphate <=> D-Glucose 6-phosphate  (cytosol)
   Genes: SEEN543_RS16880

16. Salicin 6 phosphate glucohydrolase, EC 3.2.1.86
   H2O + Salicin 6-phosphate => 2-(Hydroxymethyl)phenol + beta-D-glucose 6-phosphate  (cytosol)
   Genes: (SEEN543_RS09180 or WP_001230141.1 or WP_000078785.1) or (SEEN543_RS09180 or WP_000078785.1 or WP_001230141.1)

17. Arbutin 6-phosphate glucohydrolase, EC 3.2.1.86
   Arbutin 6-phosphate + H2O => D-Glucose 6-phosphate + Hydroquinone  (cytosol)
   Genes: SEEN543_RS09180 or WP_001230141.1 or WP_000078785.1

18. Arbutin 6-phosphate glucohydrolase, EC 3.2.1.86
   Arbutin 6-phosphate + H2O => beta-D-glucose 6-phosphate + Hydroquinone  (cytosol)
   Genes: (WP_001230141.1 or WP_000078785.1 or SEEN543_RS09180) or (WP_001230141.1 or WP_000078785.1 or SEEN543_RS09180)

19. alcohol dehydrogenase (ethanol), EC 1.1.1.1, 1.1.1.71
   Ethanol + NAD+ <=> Acetaldehyde + H+ + NADH  (cytosol)
   Genes: (SEEN543_RS21630 or SEEN543_RS22610 or WP_000864924.1 or SEEN543_RS12550) or (WP_000864924.1 or SEEN543_RS12550 or SEEN543_RS22610 or SEEN543_RS21630)

20. Aldehyde Dehydrogenase (Acetaldehyde, NAD), EC 1.2.1.3, 1.2.1.5
   Acetaldehyde + H2O + NAD+ => Acetate + 2 H+ + NADH  (cytosol)
   Genes: SEEN543_RS08720 or WP_000183994.1 or WP_000153505.1

21. Acetyl Coenzyme A Synthetase, EC 6.2.1.1
   Acetate + ATP + CoA => Acetyl-CoA + AMP + Diphosphate  (cytosol)
   Genes: SEEN543_RS11505 or WP_000083877.1

22. pyruvate dehydrogenase (dihydrolipoamide) reversible, EC 2.3.1.12
   S-Acetyldihydrolipoamide + CoA <=> Acetyl-CoA + dihydrolipoamide  (cytosol)
   Genes: SEEN543_RS13990

23. pyruvate dehydrogenase (dihydrolipoamide dehydrogenase), EC 1.8.1.4
   dihydrolipoamide + NAD+ => H+ + lipoamide + NADH  (cytosol)
   Genes: SEEN543_RS16180 or WP_000972963.1

24. Thiamin diphosphate carboxylase
   Acetaldehyde + Thiamine diphosphate <=> Hydroxy ethyl Thiamin diphosphate  (cytosol)
   Genes: SEEN543_RS01545 or SEEN543_RS01545

25. aldehyde dehydrogenase D glyceraldehyde NAD
   D-Glyceraldehyde + H2O + NAD+ => D-glycerate + 2 H+ + NADH  (cytosol)
   Genes: WP_000153505.1 or WP_000183994.1 or SEEN543_RS08720

26. 6-phospho-beta-glucosidase, EC 3.2.1.86
   6-Phospho-beta-D-glucosyl-(1,4)-D-glucose + H2O => D-Glucose 6-phosphate + D-glucose  (cytosol)
   Genes: (SEEN543_RS09180 or WP_000078785.1 or WP_001230141.1) or (WP_001230141.1 or WP_000078785.1 or SEEN543_RS09180)

27. aldose 1-epimerase (glucose), reversible, EC 5.1.3.3
   beta D-glucose <=> D-glucose  (cytosol)
   Genes: (WP_000555579.1 or SEEN543_RS17280) or SEEN543_RS17295

28. Hexokinase (D-Glucose:ATP), EC 2.7.1.1, 2.7.1.2
   ATP + D-glucose => ADP + D-Glucose 6-phosphate + H+  (cytosol)
   Genes: WP_000170380.1 or SEEN543_RS01535

29. Enolase, EC 4.2.1.11
   D-Glycerate 2-phosphate <=> H2O + Phosphoenolpyruvate  (cytosol)
   Genes: 858307.3.3666_3.peg

30. Pyruvate Kinase, EC 2.7.1.40
   ADP + H+ + Phosphoenolpyruvate => ATP + Pyruvate  (cytosol)
   Genes: 858307.3.1050_36.peg or 858307.3.2954_36.peg

31. L-Lactate Dehydrogenase, EC 1.1.1.27
   L-lactate + NAD+ <=> H+ + NADH + Pyruvate  (cytosol)
   Genes: SEEN543_RS05610 or SEEN543_RS05610

32. phosphoenolpyruvate synthase, EC 2.7.9.2
   ATP + H2O + Pyruvate => AMP + 2 H+ + Phosphoenolpyruvate + phosphate  (cytosol)
   Genes: SEEN543_RS20505 or WP_000069333.1

33. fructose-1-phosphate kinase, EC 2.7.1.56
   ATP + D-Fructose 1-phosphate => ADP + D-Fructose 1,6-bisphosphate + H+  (cytosol)
   Genes: ((WP_000091249.1 or SEEN543_RS25160) and unknown gene) or (SEEN543_RS17285 or WP_001049367.1)

34. Glucose-1-phosphatase, irreversible
   D-Glucose 1-phosphate + H2O => D-glucose + phosphate  (cytosol)
   Genes: SEEN543_RS19240 or WP_000965695.1

35. glucose-1-phosphate adenylyltransferase, EC 2.7.7.27
   ATP + D-Glucose 1-phosphate + H+ => ADP alpha-D-glucoside(2-) + Diphosphate  (cytosol)
   Genes: (WP_000253995.1 or SEEN543_RS06450) and unknown gene

36. ATPD-glucose 6-phosphotransferase, EC 2.7.1.1
   ATP + beta D-glucose => ADP + beta-D-glucose 6-phosphate + H+  (cytosol)
   Genes: WP_000170380.1 or SEEN543_RS01535

37. 3-Phospho-D-erythronate hydro-lyase
   3-Phospho-D-erythronate <=> H2O + Phosphoenol-4-deoxy-3-tetrulosonate  (cytosol)
   Genes: WP_001255552.1 or SEEN543_RS01030

38. Phosphofructokinase, EC 2.7.1.11
   ATP + D-Tagatose 6-phosphate => ADP + H+ + D-Tagatose 1,6-biphosphate  (cytosol)
   Genes: ((SEEN543_RS25160 or WP_000091249.1) and unknown gene) or SEEN543_RS03540 or (WP_001049367.1 or SEEN543_RS17285)

Genes: SEEN543_RS09180, WP_001230141.1, WP_000078785.1, SEEN543_RS11505, WP_000083877.1, SEEN543_RS18745, SEEN543_RS21630, SEEN543_RS22610, WP_000864924.1, SEEN543_RS12550, SEEN543_RS08720, WP_000183994.1, WP_000153505.1, WP_000790545.1, SEEN543_RS24625, SEEN543_RS24505, 858307.3.3666_3.peg, 858307.3.2683_4.peg, 858307.3.3533_5.peg, 858307.3.4414_5.peg, 858307.3.236_8.peg, 858307.3.3523_10.peg, 858307.3.4544_10.peg, WP_000091249.1, SEEN543_RS25160, SEEN543_RS17285, WP_001049367.1, SEEN543_RS19240, WP_000965695.1, WP_000790036.1, SEEN543_RS11220, WP_000555579.1, SEEN543_RS17280, SEEN543_RS17295, 858307.3.332_12.peg, WP_000253995.1, SEEN543_RS06450, WP_000170380.1, SEEN543_RS01535, SEEN543_RS05610, SEEN543_RS13990, SEEN543_RS16180, WP_000972963.1, WP_001255552.1, SEEN543_RS01030, 858307.3.1570_23.peg, 858307.3.4567_22.peg, SEEN543_RS03540, 858307.3.24_27.peg, 858307.3.3532_30.peg, 858307.3.1337_33.peg, 858307.3.396_33.peg, SEEN543_RS16880, SEEN543_RS20505, WP_000069333.1, 858307.3.1050_36.peg, 858307.3.2954_36.peg, SEEN543_RS01545, 858307.3.4548_45.peg

Subsystem: Glycolysis/gluconeogenesis